SRR9220216.asm1 (Gibbons-Lab/2021_microbiome_course_data): Transport (part 2 of 2)
Organism: an organism or community that the file does not name
221 reactions and 260 genes.
The model file names no subsystems; reactions are grouped by the subsystem or pathway that their identifiers have in BiGG, VMH, KEGG or MetaCyc, so a group may be only a fragment of its pathway.

reaction | equation | compartment | EC | gene rule | PMID
Laminoribiose transport via ABC-transporter | ATP [cytosol] + H2O [cytosol] + Laminaribiose [extracellular space] -> ADP [cytosol] + H+ [cytosol] + Laminaribiose [cytosol] + Phosphate [cytosol] | several | - | (k141_13_43 and k141_265_44) or (k141_250_10 and k141_250_8 and k141_250_9) | -
Tripeptide transport | ATP [cytosol] + H2O [cytosol] + Lysine-glutamine-glycine tripeptide [extracellular space] -> ADP [cytosol] + H+ [cytosol] + Lysine-glutamine-glycine tripeptide [cytosol] + Phosphate [cytosol] | several | - | k141_240_62 | -
L lysine transport out via proton antiport reversible | H+ [extracellular space] + L-Lysine [cytosol] -> H+ [cytosol] + L-Lysine [extracellular space] | several | - | k141_123_1 or k141_88_56 | -
MALTHPabc | ATP [cytosol] + H2O [cytosol] + Maltoheptaose [extracellular space] -> ADP [cytosol] + H+ [cytosol] + Maltoheptaose [cytosol] + Phosphate [cytosol] | several | - | k141_250_8 and k141_265_64 | -
Maltohexaose transport via ABC system | ATP [cytosol] + H2O [cytosol] + Maltohexaose [extracellular space] -> ADP [cytosol] + H+ [cytosol] + Maltohexaose [cytosol] + Phosphate [cytosol] | several | - | k141_250_8 and k141_250_9 and k141_265_64 | -
Maltotriose transport via ABC system | ATP [cytosol] + H2O [cytosol] + Maltotriose [extracellular space] -> ADP [cytosol] + H+ [cytosol] + Maltotriose [cytosol] + Phosphate [cytosol] | several | 3.6.3 | (k141_250_10 and k141_250_8) or (k141_250_10 and k141_250_8 and k141_250_9) or (k141_250_8 and k141_250_9 and k141_265_64) | -
Maltose transport via ABC system | ATP [cytosol] + H2O [cytosol] + Maltose [extracellular space] -> ADP [cytosol] + H+ [cytosol] + Maltose [cytosol] + Phosphate [cytosol] | several | 3.6.3.19 | k141_171_109 or k141_250_8 or k141_265_64 or (k141_171_109 and k141_250_9) or (k141_250_10 and k141_250_8) or (k141_250_8 and k141_250_9) or (k141_250_8 and k141_265_64) or (k141_171_108 and k141_171_110 and k141_250_8) or (k141_250_10 and k141_250_8 and k141_250_9) | -
Maltose transport via PEP:Pyr PTS | Maltose [extracellular space] + Phosphoenolpyruvate [cytosol] -> Maltose 6'-phosphate [cytosol] + Pyruvate [cytosol] | several | - | (k141_228_40 and k141_259_14) or (k141_259_15 and k141_271_59) or (k141_230_43 and k141_240_76 and k141_259_14) | -
L malate reversible transport via proton symport | H+ [extracellular space] + L-Malate [extracellular space] -> H+ [cytosol] + L-Malate [cytosol] | several | - | k141_119_10 or k141_272_8 or k141_45_63 | -
Namalate symporter | L-Malate [extracellular space] + Sodium [extracellular space] -> L-Malate [cytosol] + Sodium [cytosol] | several | - | k141_119_10 | -
Na+/malate symporter | L-Malate [extracellular space] + Sodium [extracellular space] -> L-Malate [periplasm] + Sodium [periplasm] | several | - | k141_103_22 | -
D-mannose transport via PEP:Pyr PTS | D-Mannose [extracellular space] + Phosphoenolpyruvate [cytosol] -> D-Mannose 6-phosphate [cytosol] + Pyruvate [cytosol] | several | - | (k141_119_124 and k141_259_14) or (k141_119_125 and k141_259_14) or (k141_119_126 and k141_217_36) or (k141_119_126 and k141_259_14) or (k141_12_9 and k141_217_38) or (k141_205_3 and k141_9_55) or (k141_208_23 and k141_259_14) or (k141_129_11 and k141_84_19 and k141_9_55) or (k141_12_7 and k141_12_8 and k141_12_9) or (k141_208_23 and k141_230_43 and k141_259_14) or (k141_119_124 and k141_119_126 and k141_217_36 and k141_67_3) or (k141_12_7 and k141_12_8 and k141_217_35 and k141_67_2) | -
Melibiose transport via ABC system (import) | ATP [cytosol] + H2O [cytosol] + Melibiose [extracellular space] -> ADP [cytosol] + H+ [cytosol] + Melibiose [cytosol] + Phosphate [cytosol] | several | - | k141_250_10 and k141_250_8 and k141_250_9 | -
D-methionine transport via ABC system | ATP [cytosol] + H2O [cytosol] + D-Methionine [extracellular space] -> ADP [cytosol] + H+ [cytosol] + D-Methionine [cytosol] + Phosphate [cytosol] | several | - | (k141_107_14 and k141_107_15) or (k141_107_13 and k141_107_14 and k141_107_15) or (k141_107_14 and k141_107_15 and k141_228_6) or (k141_119_218 and k141_119_219 and k141_122_122) | -
L-Methionine S-oxide transport via ABC system | ATP [cytosol] + H2O [cytosol] + L-Methionine Sulfoxide [extracellular space] -> ADP [cytosol] + H+ [cytosol] + L-Methionine Sulfoxide [cytosol] + Phosphate [cytosol] | several | - | k141_107_14 or (k141_107_13 and k141_107_14) | -
L-Methionine R-oxide transport via ABC system | ATP [cytosol] + H2O [cytosol] + L-methionine-R-sulfoxide [extracellular space] -> ADP [cytosol] + H+ [cytosol] + L-methionine-R-sulfoxide [cytosol] + Phosphate [cytosol] | several | - | k141_107_14 or (k141_107_13 and k141_107_14) | -
L methionine R oxide transport via ABC system | ATP [cytosol] + H2O [cytosol] + L methionine R oxide [extracellular space] -> ADP [cytosol] + H+ [cytosol] + L methionine R oxide [cytosol] + Phosphate [cytosol] | several | - | (k141_107_13 and k141_107_14 and k141_107_15) or (k141_119_218 and k141_119_219 and k141_122_122) | -
L methionine S oxide transport via ABC system | ATP [cytosol] + H2O [cytosol] + L Methionine S oxide [extracellular space] -> ADP [cytosol] + H+ [cytosol] + L Methionine S oxide [cytosol] + Phosphate [cytosol] | several | - | (k141_107_13 and k141_107_14 and k141_107_15) or (k141_119_218 and k141_119_219 and k141_122_122) | -
L-methionine transport via ABC system | ATP [cytosol] + H2O [cytosol] + L-Methionine [extracellular space] -> ADP [cytosol] + H+ [cytosol] + L-Methionine [cytosol] + Phosphate [cytosol] | several | - | k141_103_60 or k141_107_14 or k141_119_218 or k141_119_219 or k141_230_176 or (k141_107_13 and k141_107_14) or (k141_107_14 and k141_107_15) or (k141_107_13 and k141_107_14 and k141_107_15) or (k141_107_14 and k141_107_15 and k141_228_6) or (k141_119_218 and k141_119_219 and k141_122_122) | -
Mannitol transport via PEP:Pyr PTS | D-Mannitol [extracellular space] + Phosphoenolpyruvate [cytosol] -> D-Mannitol 1-phosphate [cytosol] + Pyruvate [cytosol] | several | - | (k141_171_164 and k141_243_5) or (k141_243_5 and k141_259_14) or (k141_171_164 and k141_241_2 and k141_243_5 and k141_259_14) | -
Methanesulfonate transport via ABC system | ATP [cytosol] + H2O [cytosol] + Methanesulfonate [extracellular space] -> ADP [cytosol] + H+ [cytosol] + Methanesulfonate [cytosol] + Phosphate [cytosol] | several | - | k141_16_26 and k141_252_21 | -
NADH: quinone oxidoreductas, NQR-type | 4 H+ [cytosol] + Sodium [cytosol] + NADH [cytosol] + Ubiquinone-8 [cytosol] -> 3 H+ [periplasm] + Sodium [periplasm] + NAD+ [cytosol] + Ubiquinol-8 [cytosol] | several | - | k141_240_65 | -
Sodium proton antiporter (H:NA is 2) | 2 H+ [extracellular space] + Sodium [cytosol] -> 2 H+ [cytosol] + Sodium [extracellular space] | several | - | k141_122_90 or k141_171_13 or (k141_122_118 and k141_171_13) | -
Nitrate transport in via proton symport | H+ [extracellular space] + Nitrate [extracellular space] -> H+ [cytosol] + Nitrate [cytosol] | several | - | k141_128_35 or k141_40_12 | -
Octadecanoate transport via proton symport | H+ [periplasm] + Octadecanoate (n-C18:0) [periplasm] -> H+ [cytosol] + Octadecanoate (n-C18:0) [cytosol] | several | - | k141_148_14 | -
Octadecenoate transport via proton symport | H+ [periplasm] + Octadecenoate (n-C18:1) [periplasm] -> H+ [cytosol] + Octadecenoate (n-C18:1) [cytosol] | several | - | k141_148_14 | -
L phenylalanine reversible transport via proton symport | H+ [extracellular space] + L-Phenylalanine [extracellular space] -> H+ [cytosol] + L-Phenylalanine [cytosol] | several | - | k141_21_12 or k141_283_2 | -
Phosphate transport via ABC system | ATP [cytosol] + H2O [cytosol] + Phosphate [extracellular space] -> ADP [cytosol] + H+ [cytosol] + 2 Phosphate [cytosol] | several | 3.6.3.27 | k141_120_2 or k141_171_85 or k141_22_24 or k141_22_25 or k141_22_26 or (k141_103_61 and k141_22_26) or (k141_22_24 and k141_22_26) or (k141_22_25 and k141_22_26) or (k141_171_85 and k141_171_86 and k141_22_26) or (k141_171_86 and k141_22_24 and k141_22_26) or (k141_22_24 and k141_22_25 and k141_22_26) | -
Phosphate transport in/out via three Na+ symporter | 3 Sodium [extracellular space] + Phosphate [extracellular space] -> 3 Sodium [cytosol] + Phosphate [cytosol] | several | - | k141_281_7 | -
Diphosphate transport in via ABC system | ATP [cytosol] + H2O [cytosol] + Diphosphate [extracellular space] -> ADP [cytosol] + H+ [cytosol] + Phosphate [cytosol] + Diphosphate [cytosol] | several | - | k141_171_85 and k141_171_86 and k141_22_26 | -
Diphosphate transporter, | H+ [extracellular space] + Diphosphate [extracellular space] -> H+ [cytosol] + Diphosphate [cytosol] | several | - | k141_120_2 | -
Tripeptide Opp3 transport | ATP [cytosol] + H2O [cytosol] + Proline-histidine-glutamine tripeptide [extracellular space] -> ADP [cytosol] + H+ [cytosol] + Phosphate [cytosol] + Proline-histidine-glutamine tripeptide [cytosol] | several | - | k141_103_83 and k141_13_40 and k141_13_41 and k141_13_42 and k141_13_43 | -
L-proline transport via ABC system | ATP [cytosol] + H2O [cytosol] + L-Proline [extracellular space] -> ADP [cytosol] + H+ [cytosol] + Phosphate [cytosol] + L-Proline [cytosol] | several | - | k141_103_60 or k141_119_218 or k141_119_219 or k141_230_176 or k141_44_18 or k141_49_14 or (k141_49_13 and k141_49_14) or (k141_71_22 and k141_71_23) | -
Putrescine transport via ABC system | ATP [cytosol] + H2O [cytosol] + Putrescine [extracellular space] -> ADP [cytosol] + H+ [cytosol] + Phosphate [cytosol] + Putrescine [cytosol] | several | 3.6.3.31 | k141_103_111 or k141_133_30 or k141_230_18 or (k141_230_18 and k141_230_20 and k141_230_21) or (k141_103_110 and k141_230_18 and k141_230_19 and k141_230_20) or (k141_103_111 and k141_103_112 and k141_103_113 and k141_230_21) or (k141_103_112 and k141_230_18 and k141_230_20 and k141_230_21) | -
Agmatine/putrescine antiporter (periplasm) | Agmatine [periplasm] + Putrescine [cytosol] <-> Agmatine [cytosol] + Putrescine [periplasm] | several | - | k141_89_17 | -
Riboflavin transport in via proton symport | H+ [extracellular space] + Riboflavin C17H20N4O6 [extracellular space] -> H+ [cytosol] + Riboflavin C17H20N4O6 [cytosol] | several | - | k141_196_9 | -
L-rhamnose transport (ATP-dependent) | ATP [cytosol] + H2O [cytosol] + L-Rhamnose [extracellular space] -> ADP [cytosol] + H+ [cytosol] + Phosphate [cytosol] + L-Rhamnose [cytosol] | several | - | k141_13_41 and k141_234_6 and k141_234_7 | -
Salicin transport via PEP:Pyr PTS | Phosphoenolpyruvate [cytosol] + Salicin [extracellular space] -> Pyruvate [cytosol] + Salicin 6-phosphate [cytosol] | several | - | k141_259_14 or (k141_259_14 and k141_71_54) | -
SALCt | Salicylate [extracellular space] <-> Salicylate [cytosol] | several | - | - | -
Tripeptide transport | ATP [cytosol] + H2O [cytosol] + Serine-glutamine-glycine tripeptide [extracellular space] -> ADP [cytosol] + H+ [cytosol] + Phosphate [cytosol] + Serine-glutamine-glycine tripeptide [cytosol] | several | - | k141_240_62 or (k141_103_83 and k141_13_40 and k141_13_41 and k141_13_42 and k141_13_43) | -
L-serine transport via ABC system (periplasm) | ATP [cytosol] + H2O [cytosol] + L-Serine [periplasm] -> ADP [cytosol] + H+ [cytosol] + Phosphate [cytosol] + L-Serine [cytosol] | several | - | k141_171_113 and k141_171_114 and k141_171_115 | -
L serine reversible transport via proton symport | H+ [extracellular space] + L-Serine [extracellular space] -> H+ [cytosol] + L-Serine [cytosol] | several | - | k141_21_12 or k141_224_24 or k141_271_80 or k141_88_31 | -
SKMt2 | H+ [extracellular space] + Shikimate [extracellular space] -> H+ [cytosol] + Shikimate [cytosol] | several | - | k141_272_3 | -
Siderophore Mediated Iron Acquisition: Staphyloferrin B transport via ABC | ATP [cytosol] + H2O [cytosol] + Iron bound extracellular staphyloferrin A [extracellular space] -> ADP [cytosol] + Fe2+ [cytosol] + H+ [cytosol] + Phosphate [cytosol] + Staphyloferrin A [cytosol] | several | - | k141_178_40 and k141_93_4 and k141_93_5 and k141_93_6 | -
Siderophore Mediated Iron Acquisition: Staphyloferrin A export | ATP [cytosol] + H2O [cytosol] + Staphyloferrin A [cytosol] -> ADP [cytosol] + H+ [cytosol] + Phosphate [cytosol] + Staphyloferrin A [extracellular space] | several | - | k141_178_38 and k141_178_40 and k141_64_50 | -
Sulfate transport in via proton symport | H+ [extracellular space] + Sulfate [extracellular space] -> H+ [cytosol] + Sulfate [cytosol] | several | - | k141_99_11 | -
Spermidine transport via ABC system | ATP [cytosol] + H2O [cytosol] + Spermidine [extracellular space] -> ADP [cytosol] + H+ [cytosol] + Phosphate [cytosol] + Spermidine [cytosol] | several | 3.6.3.31 | k141_230_18 or k141_230_20 or (k141_230_18 and k141_230_20 and k141_230_21) or (k141_103_110 and k141_230_18 and k141_230_19 and k141_230_20) or (k141_103_111 and k141_103_112 and k141_103_113 and k141_230_21) or (k141_103_112 and k141_230_18 and k141_230_20 and k141_230_21) | -
Sucrose ABC transporter (periplasm) | ATP [cytosol] + H2O [cytosol] + Sucrose [periplasm] -> ADP [cytosol] + H+ [cytosol] + Phosphate [cytosol] + Sucrose [cytosol] | several | - | k141_250_9 and k141_265_64 | -
Sucrose transport via PEP:Pyr PTS | Phosphoenolpyruvate [cytosol] + Sucrose [extracellular space] -> Pyruvate [cytosol] + Sucrose 6-phosphate [cytosol] | several | - | k141_233_11 or k141_259_14 or (k141_233_11 and k141_259_14) or (k141_259_14 and k141_259_26) | -
Sulfoacetate transport via ABC system | ATP [cytosol] + H2O [cytosol] + Sulfoacetate [extracellular space] -> ADP [cytosol] + H+ [cytosol] + Phosphate [cytosol] + Sulfoacetate [cytosol] | several | - | k141_16_26 and k141_252_21 | -
Sulfate transport via ABC system | ATP [cytosol] + H2O [cytosol] + Sulfate [extracellular space] -> ADP [cytosol] + H+ [cytosol] + Phosphate [cytosol] + Sulfate [cytosol] | several | 3.6.3.25 | k141_259_19 or (k141_103_15 and k141_103_16) or (k141_103_15 and k141_283_45) or (k141_103_16 and k141_259_20) or (k141_259_20 and k141_283_45) or (k141_259_19 and k141_259_20 and k141_259_21 and k141_9_19) | -
Sulfur diffusion | Sulfur [extracellular space] <-> Sulfur [cytosol] | several | - | none (spontaneous) | -
Taurine transport via ABC system | ATP [cytosol] + H2O [cytosol] + Taurine [extracellular space] -> ADP [cytosol] + H+ [cytosol] + Phosphate [cytosol] + Taurine [cytosol] | several | 3.6.3.36 | k141_252_20 or k141_252_21 or k141_252_22 or (k141_16_26 and k141_252_21) or (k141_16_25 and k141_16_26 and k141_16_28) | -
Thymidine transport in via proton symport | H+ [extracellular space] + Thymidine [extracellular space] -> H+ [cytosol] + Thymidine [cytosol] | several | - | k141_129_18 or k141_208_26 or k141_224_29 | -
Thiamine transport via ABC system | ATP [cytosol] + H2O [cytosol] + Thiamin [extracellular space] -> ADP [cytosol] + H+ [cytosol] + Phosphate [cytosol] + Thiamin [cytosol] | several | - | k141_103_71 | -
L threonine reversible transport via proton symport | H+ [extracellular space] + L-Threonine [extracellular space] -> H+ [cytosol] + L-Threonine [cytosol] | several | - | k141_21_12 | -
Trehalose  transport via ABC system | ATP [cytosol] + H2O [cytosol] + Trehalose [extracellular space] -> ADP [cytosol] + H+ [cytosol] + Phosphate [cytosol] + Trehalose [cytosol] | several | - | (k141_250_10 and k141_250_8) or (k141_250_8 and k141_265_64) | -
Trehalose transport via PEP:Pyr PTS | Phosphoenolpyruvate [cytosol] + Trehalose [extracellular space] -> Pyruvate [cytosol] + Alpha,alpha'-Trehalose 6-phosphate [cytosol] | several | 2.7.1.69 | (k141_230_43 and k141_240_76) or (k141_233_11 and k141_259_14) or (k141_259_14 and k141_71_54) | -
L tryptophan reversible transport via proton symport | H+ [extracellular space] + L-Tryptophan [extracellular space] -> H+ [cytosol] + L-Tryptophan [cytosol] | several | - | k141_21_12 or k141_283_2 | -
Thiosulfate permease | H+ [extracellular space] + Thiosulfate [extracellular space] -> H+ [cytosol] + Thiosulfate [cytosol] | several | - | k141_189_77 | -
Thiosulfate transport via ABC system | ATP [cytosol] + H2O [cytosol] + Thiosulfate [extracellular space] -> ADP [cytosol] + H+ [cytosol] + Phosphate [cytosol] + Thiosulfate [cytosol] | several | 3.6.3.25 | (k141_103_15 and k141_103_16) or (k141_103_15 and k141_283_45) or (k141_103_16 and k141_259_20) or (k141_259_20 and k141_283_45) or (k141_259_19 and k141_259_20 and k141_259_21 and k141_9_19) | -
Tetradecanoate transport via proton symport | H+ [periplasm] + Tetradecanoate (n-C14:0) [periplasm] -> H+ [cytosol] + Tetradecanoate (n-C14:0) [cytosol] | several | - | k141_148_13 | -
Tetracyline/H+ Antiport | H+ [extracellular space] + Tetracycline [cytosol] -> H+ [cytosol] + Tetracycline [extracellular space] | several | - | k141_230_92 | -
L tyrosine reversible transport via proton symport | H+ [extracellular space] + L-Tyrosine [extracellular space] -> H+ [cytosol] + L-Tyrosine [cytosol] | several | - | k141_21_12 or k141_283_2 | -
Urate permease | H+ [extracellular space] + Urate [extracellular space] -> H+ [cytosol] + Urate [cytosol] | several | - | k141_241_11 | -
Uracil transport in via proton symport | H+ [extracellular space] + Uracil [extracellular space] -> H+ [cytosol] + Uracil [cytosol] | several | - | k141_128_40 or k141_230_128 or k141_241_11 or k141_44_4 | -
L-valine transport via ABC system | ATP [cytosol] + H2O [cytosol] + L-Valine [extracellular space] -> ADP [cytosol] + H+ [cytosol] + Phosphate [cytosol] + L-Valine [cytosol] | several | - | k141_103_60 or k141_119_218 or k141_119_219 or k141_230_176 or (k141_171_113 and k141_171_114 and k141_171_115 and k141_171_116) | -
L valine reversible transport via proton symport | H+ [extracellular space] + L-Valine [extracellular space] -> H+ [cytosol] + L-Valine [cytosol] | several | - | k141_257_15 | -
Xanthine transport in via proton symport | H+ [extracellular space] + Xanthine [extracellular space] -> H+ [cytosol] + Xanthine [cytosol] | several | - | k141_123_38 or k141_128_40 or k141_230_128 or k141_241_11 | -
Xylotriose ABC transport | ATP [cytosol] + H2O [cytosol] + Xylotriose [extracellular space] -> ADP [cytosol] + H+ [cytosol] + Phosphate [cytosol] + Xylotriose [cytosol] | several | - | k141_265_44 | -
Oligo-xylan ABC transport | ATP [cytosol] + H2O [cytosol] + Xylan (4 backbone units, 1 glcur side chain) [extracellular space] -> ADP [cytosol] + H+ [cytosol] + Phosphate [cytosol] + Xylan (4 backbone units, 1 glcur side chain) [cytosol] | several | - | k141_265_44 or (k141_13_41 and k141_208_11 and k141_234_11 and k141_234_6 and k141_234_7) | -
Xylobiose ABC transport | ATP [cytosol] + H2O [cytosol] + Xylobiose [extracellular space] -> ADP [cytosol] + H+ [cytosol] + Phosphate [cytosol] + Xylobiose [cytosol] | several | - | k141_265_44 | -
D-xylose transport via ABC system | ATP [cytosol] + H2O [cytosol] + D-Xylose [extracellular space] -> ADP [cytosol] + H+ [cytosol] + Phosphate [cytosol] + D-Xylose [cytosol] | several | - | k141_265_44 or (k141_143_16 and k141_73_3) or (k141_13_41 and k141_208_11 and k141_234_11 and k141_234_6 and k141_234_7) | -
D-xylose transport in via proton symport | H+ [extracellular space] + D-Xylose [extracellular space] -> H+ [cytosol] + D-Xylose [cytosol] | several | - | k141_12_16 or k141_271_32 | -
Facilitated diffusion | Folate [extracellular space] -> Folate [cytosol] | several | - | k141_196_9 | -
Acetoin transport via ABC system | R Acetoin [extracellular space] + ATP [cytosol] + H2O [cytosol] -> R Acetoin [cytosol] + ADP [cytosol] + H+ [cytosol] + Phosphate [cytosol] | several | - | k141_230_27 or (k141_103_46 and k141_261_22) | -
Acetoin efflux  via ABC system | R Acetoin [cytosol] + ATP [cytosol] + H2O [cytosol] -> R Acetoin [extracellular space] + ADP [cytosol] + H+ [cytosol] + Phosphate [cytosol] | several | - | k141_103_46 and k141_261_22 | -
Arginineornithine antiporter | L-Arginine [extracellular space] + L Ornithine [cytosol] <-> L-Arginine [cytosol] + L Ornithine [extracellular space] | several | - | k141_146_7 | -
Ornithine transport in via proton symport | H+ [extracellular space] + L Ornithine [extracellular space] -> H+ [cytosol] + L Ornithine [cytosol] | several | - | k141_146_7 | -
Cadminum transport out via antiport | Cadmium [cytosol] + H+ [extracellular space] + Potassium [extracellular space] -> Cadmium [extracellular space] + H+ [cytosol] + Potassium [cytosol] | several | - | k141_103_3 | -
Potassium transport via uniport (facilitated diffusion) | Potassium [extracellular space] <-> Potassium [cytosol] | several | - | k141_13_36 | -
NAKtr | Potassium [cytosol] + Sodium [extracellular space] -> Potassium [extracellular space] + Sodium [cytosol] | several | - | k141_258_2 | -
Potassium ABC transporter | ATP [cytosol] + H2O [cytosol] + Potassium [extracellular space] -> ADP [cytosol] + H+ [cytosol] + Potassium [cytosol] + Phosphate [cytosol] | several | 3.6.3.10, 3.6.3.12 | k141_263_49 or k141_263_50 or (k141_263_49 and k141_263_50) or (k141_263_48 and k141_263_49 and k141_263_50) | -
Ammonium transport out via K+ antiport | Potassium [cytosol] + Ammonium [extracellular space] -> Potassium [extracellular space] + Ammonium [cytosol] | several | - | k141_254_10 | -
Zinc transport out via antiport | H+ [extracellular space] + Potassium [extracellular space] + Zinc [cytosol] -> H+ [cytosol] + Potassium [cytosol] + Zinc [extracellular space] | several | - | k141_103_3 | -
Zinc transport via ABC system | ATP [cytosol] + H2O [cytosol] + Zinc [extracellular space] -> ADP [cytosol] + H+ [cytosol] + Phosphate [cytosol] + Zinc [cytosol] | several | 3.6.3.5 | k141_119_166 or k141_171_128 or k141_256_4 or (k141_119_166 and k141_119_167) or (k141_119_166 and k141_149_74) or (k141_119_166 and k141_256_6) or (k141_119_165 and k141_119_166 and k141_256_6) or (k141_147_2 and k141_171_136 and k141_171_137 and k141_171_138 and k141_171_139) | -
Choline transport via ABC system | ATP [cytosol] + Choline [extracellular space] + H2O [cytosol] -> ADP [cytosol] + Choline [cytosol] + H+ [cytosol] + Phosphate [cytosol] | several | - | k141_49_14 or (k141_49_13 and k141_49_14) or (k141_49_14 and k141_49_16 and k141_71_22) | -
T00114b | ATP [cytosol] + Choline [cytosol] + H2O [cytosol] -> ADP [cytosol] + Choline [extracellular space] + H+ [cytosol] + Phosphate [cytosol] | several | - | k141_49_14 | -
Cobalt (Co+2) transport via diffusion (extracellular to cytoplasm) | Co2+ [cytosol] <-> Co2+ [extracellular space] | several | - | k141_88_50 or k141_9_16 | -
Cobalt transport via ABC system | ATP [cytosol] + Co2+ [extracellular space] + H2O [cytosol] -> ADP [cytosol] + Co2+ [cytosol] + H+ [cytosol] + Phosphate [cytosol] | several | - | k141_103_71 or k141_122_21 or (k141_196_9 and k141_262_10) or (k141_147_2 and k141_171_136 and k141_171_137 and k141_171_138 and k141_171_139) | -
Copper transport via ABC system | ATP [cytosol] + Copper [extracellular space] + H2O [cytosol] -> ADP [cytosol] + Copper [cytosol] + H+ [cytosol] + Phosphate [cytosol] | several | 3.6.3.4 | k141_44_33 | -
Copper export via ATPase | ATP [cytosol] + Copper [cytosol] + H2O [cytosol] -> ADP [cytosol] + Copper [extracellular space] + H+ [cytosol] + Phosphate [cytosol] | several | 3.6.3.4 | k141_44_33 | -
LACLt2 | L-Lactate [extracellular space] <-> L-Lactate [cytosol] | several | - | k141_241_60 | -
L LACt3 | H+ [extracellular space] + L-Lactate [cytosol] -> H+ [cytosol] + L-Lactate [extracellular space] | several | - | k141_113_19 | -
Malate HNa lactate antiporter | 2 H+ [extracellular space] + L-Lactate [cytosol] + L-Malate [extracellular space] + Sodium [cytosol] -> 2 H+ [cytosol] + L-Lactate [extracellular space] + L-Malate [cytosol] + Sodium [extracellular space] | several | - | k141_122_118 | -
Magnesium transport via ABC system | ATP [cytosol] + H2O [cytosol] + Magnesium [extracellular space] -> ADP [cytosol] + H+ [cytosol] + Magnesium [cytosol] + Phosphate [cytosol] | several | 3.6.3.2 | k141_233_9 | -
Magnesium transport in/out via permease (no H+) | Magnesium [cytosol] <-> Magnesium [extracellular space] | several | - | k141_135_12 or k141_88_50 or k141_9_16 | -
Manganese transport via ABC system | ATP [cytosol] + H2O [cytosol] + Manganese [extracellular space] -> ADP [cytosol] + H+ [cytosol] + Manganese [cytosol] + Phosphate [cytosol] | several | 3.6.3.35 | k141_119_166 or k141_85_14 or (k141_256_4 and k141_256_5) or (k141_103_11 and k141_256_3 and k141_256_6) or (k141_119_166 and k141_256_3 and k141_256_5) | -
T0034b | ATP [cytosol] + H2O [cytosol] + Manganese [cytosol] -> ADP [cytosol] + H+ [cytosol] + Manganese [extracellular space] + Phosphate [cytosol] | several | 3.6.3.35 | k141_119_167 | -
Manganese transport in via proton symport | H+ [extracellular space] + Manganese [extracellular space] -> H+ [cytosol] + Manganese [cytosol] | several | - | k141_129_16 | -
Mn2t | 2 H+ [extracellular space] + Manganese [cytosol] -> 2 H+ [cytosol] + Manganese [extracellular space] | several | - | k141_129_16 | -
Molybdate transport via ABC system | ATP [cytosol] + H2O [cytosol] + Molybdate [extracellular space] -> ADP [cytosol] + H+ [cytosol] + Molybdate [cytosol] + Phosphate [cytosol] | several | 3.6.3.29 | k141_103_15 or k141_103_16 or (k141_103_14 and k141_103_15) or (k141_103_15 and k141_103_16) or (k141_103_15 and k141_119_18) or (k141_103_15 and k141_283_45) or (k141_103_16 and k141_259_20) or (k141_259_20 and k141_283_45) or (k141_103_14 and k141_103_15 and k141_103_16) | -
T06232b | ATP [cytosol] + H2O [cytosol] + Molybdate [cytosol] -> ADP [cytosol] + H+ [cytosol] + Molybdate [extracellular space] + Phosphate [cytosol] | several | 3.6.3.29 | k141_103_15 and k141_119_18 | -
Nickel transport via ABC system | ATP [cytosol] + H2O [cytosol] + Nickel [extracellular space] -> ADP [cytosol] + H+ [cytosol] + Nickel [cytosol] + Phosphate [cytosol] | several | 3.6.3.24 | k141_107_15 or (k141_171_138 and k141_208_11 and k141_265_45) or (k141_103_85 and k141_171_136 and k141_171_138 and k141_171_139) or (k141_147_2 and k141_171_136 and k141_171_137 and k141_171_138 and k141_171_139) | -
Nickel transport in/out via permease(noH+) | Nickel [cytosol] <-> Nickel [extracellular space] | several | - | k141_88_50 | -
Nitrite transport in via proton symport, reversible | H+ [extracellular space] + Nitrite [extracellular space] -> H+ [cytosol] + Nitrite [cytosol] | several | - | k141_128_35 or k141_171_30 or k141_40_12 | -
Nitrite transport out via proton antiport | H+ [extracellular space] + Nitrite [cytosol] -> H+ [cytosol] + Nitrite [extracellular space] | several | - | k141_171_30 | -
D-ribose transport via ABC system | ATP [cytosol] + H2O [cytosol] + D-Ribose [extracellular space] -> ADP [cytosol] + H+ [cytosol] + Phosphate [cytosol] + D-Ribose [cytosol] | several | 3.6.3.17 | k141_171_109 or (k141_250_8 and k141_265_64) or (k141_73_3 and k141_73_4) or (k141_113_4 and k141_143_16 and k141_234_35) or (k141_171_108 and k141_171_110 and k141_250_8) or (k141_73_3 and k141_73_4 and k141_73_5) or (k141_73_2 and k141_73_3 and k141_73_4 and k141_73_5) | -
D ribose transport out via ABC system | ATP [cytosol] + H2O [cytosol] + D-Ribose [cytosol] -> ADP [cytosol] + H+ [cytosol] + Phosphate [cytosol] + D-Ribose [extracellular space] | several | - | k141_73_2 and k141_73_3 and k141_73_4 and k141_73_5 | -